One subsystem of Lactobacillus ruminis ATCC 27782 (Tjmoutinho/Lactobacillus), a genome-scale metabolic model of Ligilactobacillus ruminis ATCC 27782: 13 reactions and 12 genes.
The model file names no subsystems; reactions are grouped by the subsystem or pathway that their identifiers have in BiGG, VMH, KEGG or MetaCyc, so a group may be only a fragment of its pathway.

1. UTP:D-Tagatose 6-phosphate 1-phosphotransferase, EC 2.7.1.11
   UTP + D-Tagatose 6-phosphate <-> UDP + H+ + D-Tagatose 1,6-biphosphate  (cytosol)
   Genes: 1069534_._5_._peg_._1227 or 1069534_._5_._peg_._65

2. CTP:D-Tagatose 6-phosphate 1-phosphotransferase, EC 2.7.1.11
   CTP + D-Tagatose 6-phosphate <-> H+ + CDP + D-Tagatose 1,6-biphosphate  (cytosol)
   Genes: 1069534_._5_._peg_._1227 or 1069534_._5_._peg_._65

3. ATP:D-tagatose-6-phosphate 1-phosphotransferase, EC 2.7.1.11, 2.7.1.144, 2.7.1.56
   ATP + D-Tagatose 6-phosphate <-> ADP + H+ + D-Tagatose 1,6-biphosphate  (cytosol)
   Genes: 1069534_._5_._peg_._94 or 1069534_._5_._peg_._897 or (1069534_._5_._peg_._1227 or 1069534_._5_._peg_._65) or 1069534_._5_._peg_._831

4. ITP:D-Tagatose 6-phosphate 1-phosphotransferase, EC 2.7.1.11
   ITP + D-Tagatose 6-phosphate <-> H+ + IDP + D-Tagatose 1,6-biphosphate  (cytosol)
   Genes: 1069534_._5_._peg_._1227 or 1069534_._5_._peg_._65

5. UDPglucose 4-epimerase, EC 5.1.3.2
   UDP-glucose <-> UDP-galactose  (cytosol)
   Genes: 1069534_._5_._peg_._114 or 1069534_._5_._peg_._1864

6. UDP-D-galactopyranose furanomutase, EC 5.4.99.9
   UDP-galactose <-> UDP-D-galacto-1,4-furanose  (cytosol)
   Genes: 1069534_._5_._peg_._161

7. UTP:alpha-D-galactose-1-phosphate uridylyltransferase, EC 2.7.7.10
   UTP + D-Galactose 1-phosphate <-> PPi + UDP-galactose  (cytosol)
   Genes: 1069534_._5_._peg_._832

8. a-galactosidase (stachyose), EC 3.2.1.22
   H2O + Stachyose -> Galactose + Melitose  (cytosol)
   Genes: 1069534_._5_._peg_._1945 or 1069534_._5_._peg_._1946

9. melibiose galactohydrolase, EC 3.2.1.22
   H2O + Melibiose <-> D-Glucose + Galactose  (cytosol)
   Genes: 1069534_._5_._peg_._1945 or 1069534_._5_._peg_._1946

10. ATP:D-galactose 1-phosphotransferase, EC 2.7.1.6
   ATP + Galactose <-> ADP + H+ + D-Galactose 1-phosphate  (cytosol)
   Genes: 1069534_._5_._peg_._831

11. Raffinose galactohydrolase, EC 3.2.1.22
   H2O + Melitose -> Sucrose + Galactose  (cytosol)
   Genes: 1069534_._5_._peg_._1945 or 1069534_._5_._peg_._1946

12. sucrose glucohydrolase, EC 3.2.1.10, 3.2.1.20, 3.2.1.48
   H2O + Sucrose -> D-Glucose + D-Fructose  (cytosol)
   Genes: 1069534_._5_._peg_._2009

13. rxn03838, EC 3.2.1.22
   H2O + Manninotriose -> Galactose + Melibiose  (cytosol)
   Genes: 1069534_._5_._peg_._1945 or 1069534_._5_._peg_._1946

Subsystem: Galactose metabolism